Cardiolipin Biosynthesis CL(i-14:0/i-17:0/i-15:0/a-13:0)[rac] (PW549956)

Organism: Mus musculus
Category: Metabolic
Propagated by homology from PW477298

Summary
Cardiolipin (CL) is an important component of the inner mitochondrial membrane where it constitutes about 20% of the total lipid composition. It is essential for the optimal function of numerous enzymes that are involved in mitochondrial energy metabolism (Wikipedia). Cardiolipin biosynthesis occurs mainly in the mitochondria, but there also exists an alternative synthesis route for CDP-diacylglycerol that takes place in the endoplasmic reticulum. This second route may supplement this pathway. All membrane-localized enzymes are coloured dark green in the image. First, dihydroxyacetone phosphate (or glycerone phosphate) from glycolysis is used by the cytosolic enzyme glycerol-3-phosphate dehydrogenase [NAD(+)] to synthesize sn-glycerol 3-phosphate. Second, the mitochondrial outer membrane enzyme glycerol-3-phosphate acyltransferase esterifies an acyl-group to the sn-1 position of sn-glycerol 3-phosphate to form 1-acyl-sn-glycerol 3-phosphate (lysophosphatidic acid or LPA). Third, the enzyme 1-acyl-sn-glycerol-3-phosphate acyltransferase converts LPA into phosphatidic acid (PA or 1,2-diacyl-sn-glycerol 3-phosphate) by esterifying an acyl-group to the sn-2 position of the glycerol backbone. PA is then transferred to the inner mitochondrial membrane to continue cardiolipin synthesis. Fourth, magnesium-dependent phosphatidate cytidylyltransferase catalyzes the conversion of PA into CDP-diacylglycerol. Fifth, CDP-diacylglycerol--glycerol-3-phosphate 3-phosphatidyltransferase synthesizes phosphatidylglycerophosphate (PGP). Sixth, phosphatidylglycerophosphatase and protein-tyrosine phosphatase dephosphorylates PGP to form phosphatidylglycerol (PG). Last, cardiolipin synthase catalyzes the synthesis of cardiolipin by transferring a phosphatidyl group from a second CDP-diacylglycerol to PG. It requires a divalent metal cation cofactor.

Reactions among these elements
1. Dihydroxyacetone phosphate + NADH => Glycerol 3-phosphate + NAD; catalysed by Glycerol-3-phosphate dehydrogenase [NAD(+)], cytoplasmic (Gpd1)
2. Isotetradecanoyl-CoA + Glycerol 3-phosphate => Coenzyme A + LysoPA(i-14:0/0:0); catalysed by Glycerol-3-phosphate acyltransferase
3. LysoPA(i-14:0/0:0) + Isoheptadecanoyl-CoA => PA(i-14:0/i-17:0) + Coenzyme A; catalysed by 1-Acyl-sn-glycerol-3-phosphate acyltransferase epsilon
4. Cytidine triphosphate + PA(i-14:0/i-17:0) => Pyrophosphate + CDP-DG(i-14:0/i-17:0); catalysed by Phosphatidate cytidylyltransferase 2
5. CDP-DG(i-14:0/i-17:0) + Glycerol 3-phosphate => PGP(i-14:0/i-17:0) + Cytidine monophosphate; catalysed by CDP-diacylglycerol--glycerol-3-phosphate 3-phosphatidyltransferase, mitochondrial

Proteins
Glycerol-3-phosphate dehydrogenase [NAD(+)], cytoplasmic (Gpd1, P13707); Glycerol-3-phosphate dehydrogenase [NAD(+)], cytoplasmic (Gpd1, Q5DTS5); 1-Acyl-sn-glycerol-3-phosphate acyltransferase epsilon (Agpat5, Q9D1E8); 1-acyl-sn-glycerol-3-phosphate acyltransferase epsilon (Agpat5, Q8CGN6); Phosphatidate cytidylyltransferase 2 (Cds2, Q99L43); Phosphatidate cytidylyltransferase 2 (Cds2, Q6NSU1); CDP-diacylglycerol--glycerol-3-phosphate 3-phosphatidyltransferase, mitochondrial (Pgs1, Q8BHF7); CDP-diacylglycerol--glycerol-3-phosphate 3-phosphatidyltransferase, mitochondrial (Pgs1, Q8R4R7); Phosphatidylglycerophosphatase and protein-tyrosine phosphatase 1 (Ptpmt1, Q66GT5); Phosphatidylglycerophosphatase and protein-tyrosine phosphatase 1 (Ptpmt1, Q9D622); Glycerol-3-phosphate acyltransferase; Cardiolipin synthase

Genes in the diagram
Gpam, Crls1

Metabolites
CDP-DG(i-14:0/i-17:0); CDP-DG(i-15:0/a-13:0); Coenzyme A; Cytidine monophosphate; Cytidine triphosphate; Dihydroxyacetone phosphate; Glycerol 3-phosphate; Hydrogen Ion; Isoheptadecanoyl-CoA; Isotetradecanoyl-CoA; LysoPA(i-14:0/0:0); NAD; NADH; PA(i-14:0/i-17:0); PG(16:0/16:0); PGP(i-14:0/i-17:0); Phosphate; Pyrophosphate; Water